A KEGG organism pathway
Organism: Pseudomonas sp. JY-Q (Prokaryotes > Bacteria > other Gammaproteobacteria > Pseudomonas)
Projected from a reference pathway through KEGG orthologs, so not all of it need apply to this organism.

[Reaction sequence 1]
1) L-Arginine => N2-Succinyl-L-arginine. Succinyl-CoA + L-Arginine <=> CoA + N2-Succinyl-L-arginine (R00832, EC 2.3.1.109). Catalysed by arginine N-succinyltransferase: AA098_20190, AA098_20195.
2) N2-Succinyl-L-arginine => N2-Succinyl-L-ornithine. N2-Succinyl-L-arginine + 2 H2O <=> N2-Succinyl-L-ornithine + CO2 + 2 Ammonia (R04189, EC 3.5.3.23). Catalysed by succinylarginine dihydrolase: AA098_20180.
3) N2-Succinyl-L-ornithine => N-Succinyl-L-glutamate 5-semialdehyde. N2-Succinyl-L-ornithine + 2-Oxoglutarate <=> N-Succinyl-L-glutamate 5-semialdehyde + L-Glutamate (R04217, EC 2.6.1.81). Catalysed by succinylornithine aminotransferase: argD (AA098_20200).
4) N-Succinyl-L-glutamate 5-semialdehyde => N-Succinyl-L-glutamate. N-Succinyl-L-glutamate 5-semialdehyde + NAD+ + H2O <=> N-Succinyl-L-glutamate + NADH + H+ (R05049, EC 1.2.1.71). Catalysed by succinylglutamic semialdehyde dehydrogenase: astD (AA098_20185).
5) N-Succinyl-L-glutamate => L-Glutamate. N-Succinyl-L-glutamate + H2O <=> L-Glutamate + Succinate (R00411, EC 3.5.1.96). Catalysed by succinylglutamate desuccinylase: AA098_20170.

[Reaction sequence 2]
1) L-Glutamate => L-Glutamyl 5-phosphate. ATP + L-Glutamate <=> ADP + L-Glutamyl 5-phosphate (R00239, EC 2.7.2.11). Catalysed by glutamate 5-kinase: AA098_23990.
2) L-Glutamyl 5-phosphate => L-Glutamate 5-semialdehyde. L-Glutamate 5-semialdehyde + Orthophosphate + NADP+ <=> L-Glutamyl 5-phosphate + NADPH + H+ (R03313, EC 1.2.1.41). Catalysed by glutamate-5-semialdehyde dehydrogenase: AA098_03045.
3) L-Glutamate 5-semialdehyde <=> (S)-1-Pyrroline-5-carboxylate. L-Glutamate 5-semialdehyde <=> (S)-1-Pyrroline-5-carboxylate + H2O (R03314). Non-enzymatic.
4) (S)-1-Pyrroline-5-carboxylate <=> L-Proline. L-Proline + NADP+ <=> (S)-1-Pyrroline-5-carboxylate + NADPH + H+ (R01251, EC 1.5.1.2). Catalysed by pyrroline-5-carboxylate reductase: AA098_01505.

[Reaction sequence 3]
1) L-Proline => (S)-1-Pyrroline-5-carboxylate. L-Proline + Quinone <=> (S)-1-Pyrroline-5-carboxylate + Hydroquinone (R01253, EC 1.5.5.2). Catalysed by RHH-type transcriptional regulator, proline utilization regulon repressor / proline dehydrogenase / delta 1-pyrroline-5-carboxylate dehydrogenase: putA (AA098_02265).
2) (S)-1-Pyrroline-5-carboxylate <=> L-Glutamate 5-semialdehyde. L-Glutamate 5-semialdehyde <=> (S)-1-Pyrroline-5-carboxylate + H2O (R03314). Non-enzymatic.
3) L-Glutamate 5-semialdehyde => L-Glutamate. L-Glutamate 5-semialdehyde + NADP+ + H2O <=> L-Glutamate + NADPH + H+ (R13148, EC 1.2.1.88). Catalysed by RHH-type transcriptional regulator, proline utilization regulon repressor / proline dehydrogenase / delta 1-pyrroline-5-carboxylate dehydrogenase: putA.

[Reaction sequence 4 (genes listed for only part of it)]
1) Putrescine => gamma-L-Glutamylputrescine. Reaction R07414. No gene is listed for this step.
2) gamma-L-Glutamylputrescine => gamma-Glutamyl-gamma-aminobutyraldehyde. gamma-L-Glutamylputrescine + H2O + Oxygen <=> gamma-Glutamyl-gamma-aminobutyraldehyde + Ammonia + Hydrogen peroxide (R07415, EC 1.4.3.-). Catalysed by gamma-glutamylputrescine oxidase: AA098_20535, AA098_00605, AA098_11030, AA098_13685.
3) gamma-Glutamyl-gamma-aminobutyraldehyde => 4-(L-gamma-Glutamylamino)butanoate. gamma-Glutamyl-gamma-aminobutyraldehyde + NAD+ + H2O <=> 4-(L-gamma-Glutamylamino)butanoate + NADH + H+ (R07417, EC 1.2.1.99). Catalysed by 4-(gamma-glutamylamino)butanal dehydrogenase: AA098_11585. Alternatively: gamma-Glutamyl-gamma-aminobutyraldehyde + NADP+ + H2O <=> 4-(L-gamma-Glutamylamino)butanoate + NADPH + H+ (R07418, EC 1.2.1.99). Catalysed by 4-(gamma-glutamylamino)butanal dehydrogenase: AA098_11585.
4) 4-(L-gamma-Glutamylamino)butanoate => 4-Aminobutanoate. Reaction R07419. No gene is listed for this step.

[Reaction sequence 5 (genes listed for only part of it)]
1) L-Arginine => Agmatine. L-Arginine <=> Agmatine + CO2 (R00566, EC 4.1.1.19). Catalysed by arginine decarboxylase: AA098_18885; arginine decarboxylase: AA098_24575.
2) Agmatine => Putrescine. Agmatine + H2O <=> Putrescine + Urea (R01157, EC 3.5.3.11). Catalysed by agmatinase: AA098_09460.
3) New starting compound: S-Adenosyl-L-methionine => S-Adenosylmethioninamine. Reaction R00178. No gene is listed for this step.
4) S-Adenosylmethioninamine + Putrescine => Spermidine. Reaction R01920. No gene is listed for this step.

[Reaction sequence 6 (genes listed for only part of it)]
1) Putrescine => N-Acetylputrescine. Reaction R01156. No gene is listed for this step.
2) N-Acetylputrescine => N4-Acetylaminobutanal. N-Acetylputrescine + H2O + Oxygen <=> N4-Acetylaminobutanal + Ammonia + Hydrogen peroxide (R04025, EC 1.4.3.4). Catalysed by monoamine oxidase: AA098_02055.
3) N4-Acetylaminobutanal => 4-Acetamidobutanoate. N4-Acetylaminobutanal + NAD+ + H2O <=> 4-Acetamidobutanoate + NADH + H+ (R05050, EC 1.2.1.3). Catalysed by aldehyde dehydrogenase (NAD+): AA098_17115.
4) 4-Acetamidobutanoate => 4-Aminobutanoate. Reaction R01987. No gene is listed for this step.

[Further reactions]
- (S)-1-Pyrroline-5-carboxylate <=> L-Proline. L-Proline + NAD+ <=> (S)-1-Pyrroline-5-carboxylate + NADH + H+ (R01248, EC 1.5.1.2). Catalysed by pyrroline-5-carboxylate reductase: AA098_01505.
- L-Ornithine => Putrescine. L-Ornithine <=> Putrescine + CO2 (R00670, EC 4.1.1.17). Catalysed by ornithine decarboxylase: AA098_23125.
- 4-Guanidinobutanamide => 4-Guanidinobutanoate. 4-Guanidinobutanamide + H2O <=> 4-Guanidinobutanoate + Ammonia (R03180, EC 3.5.1.4). Catalysed by amidase: AA098_12750, AA098_13490.
- 4-Guanidinobutanoate <=> 4-Aminobutanoate. 4-Guanidinobutanoate + H2O <=> 4-Aminobutanoate + Urea (R01990, EC 3.5.3.7). Catalysed by guanidinobutyrase: AA098_20415.
- L-Arginine => 5-Guanidino-2-oxopentanoate. L-Arginine + Pyruvate <=> 5-Guanidino-2-oxopentanoate + L-Alanine (R08197, EC 2.6.1.84). Catalysed by arginine:pyruvate transaminase: AA098_17120.
- 5-Guanidino-2-oxopentanoate => 4-Guanidinobutanal. 5-Guanidino-2-oxopentanoate <=> 4-Guanidinobutanal + CO2 (R03178, EC 4.1.1.75). Catalysed by 5-guanidino-2-oxopentanoate decarboxylase: AA098_17130.
- 4-Guanidinobutanal => 4-Guanidinobutanoate. 4-Guanidinobutanal + NAD+ + H2O <=> 4-Guanidinobutanoate + NADH + H+ (R03177, EC 1.2.1.54). Catalysed by 4-guanidinobutyraldehyde dehydrogenase / NAD-dependent aldehyde dehydrogenase: AA098_00580.
- Agmatine => N-Carbamoylputrescine. Agmatine + H2O <=> N-Carbamoylputrescine + Ammonia (R01416, EC 3.5.3.12). Catalysed by agmatine deiminase: AA098_26300.
- 4-Aminobutyraldehyde => 4-Aminobutanoate. 4-Aminobutyraldehyde + NADP+ + H2O <=> 4-Aminobutanoate + NADPH + H+ (R01986, EC 1.2.1.3). Catalysed by aldehyde dehydrogenase (NAD+): AA098_17115.
- 4-Aminobutyraldehyde => 4-Aminobutanoate. 4-Aminobutyraldehyde + NAD+ + H2O <=> 4-Aminobutanoate + NADH + H+ (R02549, EC 1.2.1.19, 1.2.1.3, 1.2.1.-). Catalysed by aldehyde dehydrogenase (NAD+): AA098_17115; aminobutyraldehyde dehydrogenase: AA098_06005; 4-guanidinobutyraldehyde dehydrogenase / NAD-dependent aldehyde dehydrogenase: AA098_00580.
- Putrescine => 4-Aminobutyraldehyde. Putrescine + Pyruvate <=> 4-Aminobutyraldehyde + L-Alanine (R08714, EC 2.6.1.113). Catalysed by putrescine---pyruvate transaminase: AA098_01070, AA098_11580.
- Carboxyspermidine => Spermidine. Carboxyspermidine <=> Spermidine + CO2 (R09081, EC 4.1.1.96). Catalysed by carboxynorspermidine decarboxylase: AA098_12735.
- Creatine => Urea + Sarcosine. Creatine + H2O <=> Sarcosine + Urea (R01566, EC 3.5.3.3). Catalysed by creatinase: AA098_17040.
- Creatinine => N-Methylhydantoin. Creatinine + H2O <=> N-Methylhydantoin + Ammonia (R02922, EC 3.5.4.21). Catalysed by cytosine/creatinine deaminase: AA098_13900.
- N-Methylhydantoin <=> N-Carbamoylsarcosine. ATP + N-Methylhydantoin + 2 H2O <=> ADP + Orthophosphate + N-Carbamoylsarcosine (R03187, EC 3.5.2.14). Catalysed by N-methylhydantoinase A: AA098_12190; N-methylhydantoinase B: AA098_12195.
- L-Glutamate 5-semialdehyde => L-Glutamate. L-Glutamate 5-semialdehyde + NAD+ + H2O <=> L-Glutamate + NADH + H+ (R00245, EC 1.2.1.88). Catalysed by RHH-type transcriptional regulator, proline utilization regulon repressor / proline dehydrogenase / delta 1-pyrroline-5-carboxylate dehydrogenase: putA.
- (S)-1-Pyrroline-5-carboxylate => L-Glutamate. (S)-1-Pyrroline-5-carboxylate + NAD+ + 2 H2O <=> L-Glutamate + NADH + H+ (R00707, EC 1.2.1.88). Catalysed by RHH-type transcriptional regulator, proline utilization regulon repressor / proline dehydrogenase / delta 1-pyrroline-5-carboxylate dehydrogenase: putA.
- L-1-Pyrroline-3-hydroxy-5-carboxylate => Hydroxyproline. Hydroxyproline + NAD+ <=> L-1-Pyrroline-3-hydroxy-5-carboxylate + NADH + H+ (R03291, EC 1.5.1.2). Catalysed by pyrroline-5-carboxylate reductase: AA098_01505.
- L-1-Pyrroline-3-hydroxy-5-carboxylate => Hydroxyproline. Hydroxyproline + NADP+ <=> L-1-Pyrroline-3-hydroxy-5-carboxylate + NADPH + H+ (R03293, EC 1.5.1.2). Catalysed by pyrroline-5-carboxylate reductase: AA098_01505.
- L-4-Hydroxyglutamate semialdehyde => L-erythro-4-Hydroxyglutamate. L-erythro-4-Hydroxyglutamate + NADH + H+ <=> L-4-Hydroxyglutamate semialdehyde + NAD+ + H2O (R05051, EC 1.2.1.88). Catalysed by RHH-type transcriptional regulator, proline utilization regulon repressor / proline dehydrogenase / delta 1-pyrroline-5-carboxylate dehydrogenase: putA.
- L-erythro-4-Hydroxyglutamate => (4R)-4-Hydroxy-2-oxoglutarate. L-erythro-4-Hydroxyglutamate + 2-Oxoglutarate <=> (4R)-4-Hydroxy-2-oxoglutarate + L-Glutamate (R05052, EC 2.6.1.1). Catalysed by aspartate aminotransferase: AA098_18635, AA098_14945.
- L-1-Pyrroline-3-hydroxy-5-carboxylate => L-erythro-4-Hydroxyglutamate. L-1-Pyrroline-3-hydroxy-5-carboxylate + NAD+ + 2 H2O <=> L-erythro-4-Hydroxyglutamate + NADH + H+ (R04444, EC 1.2.1.88). Catalysed by RHH-type transcriptional regulator, proline utilization regulon repressor / proline dehydrogenase / delta 1-pyrroline-5-carboxylate dehydrogenase: putA.
- L-1-Pyrroline-3-hydroxy-5-carboxylate => L-erythro-4-Hydroxyglutamate. L-1-Pyrroline-3-hydroxy-5-carboxylate + NADP+ + 2 H2O <=> L-erythro-4-Hydroxyglutamate + NADPH + H+ (R04445, EC 1.2.1.88). Catalysed by RHH-type transcriptional regulator, proline utilization regulon repressor / proline dehydrogenase / delta 1-pyrroline-5-carboxylate dehydrogenase: putA.
- L-Ornithine <=> L-Proline. L-Ornithine <=> L-Proline + Ammonia (R00671, EC 4.3.1.12). Catalysed by ornithine cyclodeaminase: AA098_12095, AA098_17940.
- Peptide => L-Proline. Peptide + H2O <=> L-Proline + Peptide (R00135, EC 3.4.11.5). Catalysed by proline iminopeptidase: AA098_01825.
- Carboxynorspermidine => Norspermidine. Carboxynorspermidine <=> Norspermidine + CO2 (R09082, EC 4.1.1.96). Catalysed by carboxynorspermidine decarboxylase: AA098_12735.

[Compounds on the reference map, across all species]
Peptide; S-Adenosyl-L-methionine; Pyruvate; L-Glutamate; Glyoxylate; L-Arginine; L-Ornithine; Urea; Putrescine; L-Proline; Agmatine; Sarcosine; p-Coumaroyl-CoA; Creatine; Spermidine; 4-Aminobutanoate; Feruloyl-CoA; 5-Aminopentanoate; N-Carbamoylputrescine; L-Aspartate 4-semialdehyde; Nitric oxide; 4-Aminobutyraldehyde; Guanidinoacetate; Spermine; D-Proline; Creatinine; Homocarnosine; 1,3-Diaminopropane; 4-Guanidinobutanoate; N-Carbamoylsarcosine; 5-Amino-2-oxopentanoic acid; S-Adenosylmethioninamine; Hydroxyproline; L-Glutamate 5-semialdehyde; N-Acetyl-L-glutamate 5-semialdehyde; Nopaline; Phosphocreatine; N-Methylhydantoin; 4-Guanidinobutanal; N-Acetylputrescine; 4-Acetamidobutanoate; 4-Guanidinobutanamide; Phosphoguanidinoacetate; L-Glutamyl 5-phosphate; N2-Succinyl-L-arginine; Norspermidine; N2-Succinyl-L-ornithine; 1-Pyrroline-2-carboxylate; 5-Guanidino-2-oxopentanoate; (S)-1-Pyrroline-5-carboxylate; Octopine; L-1-Pyrroline-3-hydroxy-5-carboxylate; trans-3-Hydroxy-L-proline; N-Succinyl-L-glutamate; N-Succinyl-L-glutamate 5-semialdehyde; N(omega)-Hydroxyarginine; N4-Acetylaminobutanal; L-4-Hydroxyglutamate semialdehyde; L-Arginine phosphate; (4R)-4-Hydroxy-2-oxoglutarate; L-erythro-4-Hydroxyglutamate; Feruloylputrescine; gamma-L-Glutamylputrescine; gamma-Glutamyl-gamma-aminobutyraldehyde; 4-(L-gamma-Glutamylamino)butanoate; Carboxyspermidine; Carboxynorspermidine; p-Coumaroylputrescine; cis-3-Hydroxy-L-proline

Name of this pathway: Arginine and proline metabolism - Pseudomonas sp. JY-Q
KEGG pathway psjy00330
Class: Metabolism > Amino acid metabolism

[Modules complete in this genome]
- Proline biosynthesis, glutamate => proline (M00015)
- Arginine succinyltransferase pathway, arginine => glutamate (M00879)
- Proline degradation, proline => glutamate (M00970)

[Related pathways]
- Citrate cycle (TCA cycle); Arginine biosynthesis; Alanine, aspartate and glutamate metabolism; Glycine, serine and threonine metabolism; Cysteine and methionine metabolism; Lysine degradation; beta-Alanine metabolism; D-Amino acid metabolism; Glutathione metabolism; Glyoxylate and dicarboxylate metabolism; Butanoate metabolism; Pantothenate and CoA biosynthesis
